Organism: Rattus norvegicus
Category: Metabolic

Summary
A triglyceride (TG, triacylglycerol, TAG, or triacylglyceride) is an ester derived from glycerol and three fatty acids. Triglycerides are the main constituents of body fat in humans and other animals, as well as vegetable fat. They are also present in the blood to enable the bidirectional transference of adipose fat and blood glucose from the liver, and are a major component of human skin oils (Wikipedia). De novo biosynthesis of triglycerides is also known as the phosphatidic acid pathway, and it is mainly associated with the liver and adipose tissue. All membrane-localized enzymes are coloured dark green in the image. First, dihydroxyacetone phosphate (or glycerone phosphate) from glycolysis is used by the cytosolic enzyme glycerol-3-phosphate dehydrogenase [NAD(+)] to synthesize sn-glycerol 3-phosphate. Second, the mitochondrial outer membrane enzyme glycerol-3-phosphate acyltransferase esterifies an acyl-group to the sn-1 position of sn-glycerol 3-phosphate to form 1-acyl-sn-glycerol 3-phosphate (lysophosphatidic acid or LPA). The next three steps are localized to the endoplasmic reticulum membrane. The enzyme 1-acyl-sn-glycerol-3-phosphate acyltransferase converts LPA into phosphatidic acid (1,2-diacyl-sn-glycerol 3-phosphate) by esterifying an acyl-group to the sn-2 position of the glycerol backbone. Next, magnesium-dependent phosphatidate phosphatase catalyzes the conversion of phosphatidic acid into diacylglycerol. Last, the enzyme diacylglycerol O-acyltransferase synthesizes triacylglycerol from diacylglycerol and a fatty acyl-CoA.

Steps
1. NADH + Dihydroxyacetone phosphate + Hydrogen Ion => NAD + Glycerol 3-phosphate; catalysed by Glycerol-3-phosphate dehydrogenase [NAD(+)], cytoplasmic (Gpd1l)
2. Oleoyl-CoA + Glycerol 3-phosphate => Coenzyme A + LPA(18:1(9Z)/0:0); catalysed by Glycerol-3-phosphate acyltransferase 2, mitochondrial (Gpat2)
3. Transport: LPA(18:1(9Z)/0:0) [Mitochondrial Outer Membrane] => LPA(18:1(9Z)/0:0) [Endoplasmic Reticulum Membrane]
4. LPA(18:1(9Z)/0:0) + Gondoyl-CoA => Coenzyme A + PA(18:1(9Z)/20:1(11Z)); catalysed by 1-acylglycerol-3-phosphate O-acyltransferase 1
5. Water + PA(18:1(9Z)/20:1(11Z)) => DG(18:1(9Z)/20:1(11Z)/0:0) + Phosphate; catalysed by Lipin 2
6. DG(18:1(9Z)/20:1(11Z)/0:0) + Docosanoyl-CoA => Coenzyme A + TG(18:1(9Z)/20:1(11Z)/22:0); catalysed by Diacylglycerol O-acyltransferase (Dgat1)

Linked pathways
Glycolysis via Dihydroxyacetone phosphate

Proteins
Glycerol-3-phosphate dehydrogenase [NAD(+)] (Gpd1l, D3ZAP9); Glycerol-3-phosphate acyltransferase 2, mitochondrial (Gpat2, D3ZI76); 1-acylglycerol-3-phosphate O-acyltransferase 1; Lipin 2; Diacylglycerol O-acyltransferase 1 (Dgat1, Q9ERM3)

Metabolites
Coenzyme A; DG(18:1(9Z)/20:1(11Z)/0:0); Dihydroxyacetone phosphate; Docosanoyl-CoA; Glycerol 3-phosphate; Gondoyl-CoA; Hydrogen Ion; LPA(18:1(9Z)/0:0); NAD; NADH; Oleoyl-CoA; PA(18:1(9Z)/20:1(11Z)); Phosphate; TG(18:1(9Z)/20:1(11Z)/22:0); Water

Pathway: De Novo Triacylglycerol Biosynthesis TG(18:1(9Z)/20:1(11Z)/22:0) (SMP0090522, PW091542)